One subsystem of 702439.159 (emmamglass/PATHGENN), a genome-scale metabolic model of Prevotella nigrescens F0103: 14 reactions and 18 genes.
The model file names no subsystems; reactions are grouped by the subsystem or pathway that their identifiers have in BiGG, VMH, KEGG or MetaCyc, so a group may be only a fragment of its pathway.
Gene identifiers with a prefix, such as pit:PIN17_A1180, appear to be sequence matches in KEGG and can belong to other species.

1. NAD diphosphatase, EC 3.6.1.22, 3.6.1.9
   H2O + NAD → AMP + 2 H+ + Nicotinamide ribonucleotide  (cytosol)
   Genes: pit:PIN17_A1180 or pmuc:ING2E5A_2393

2. Nicotinamide ribonucleotide phosphohydrolase, EC 3.1.3.5
   Nicotinamide ribonucleotide + H2O ⇌ N-Ribosylnicotinamide + Phosphate  (cytosol)
   Genes: pit:PIN17_A0110 or pit:PIN17_A1035 or gav:C5O27_18825 or ble:BleG1_3371 or dun:FDZ78_08885 or afs:AFR_42125

3. N-Ribosylnicotinamide:orthophosphate ribosyltransferase, EC 2.4.2.1
   Phosphate + N-Ribosylnicotinamide ⇌ Nicotinamide + H+ + Ribose 1-phosphate  (cytosol)
   Genes: pit:PIN17_A1802

4. Nicotinate D-ribonucleoside:orthophosphate ribosyltransferase, EC 2.4.2.1
   Nicotinate D-ribonucleoside + Phosphate ⇌ Niacin + H+ + Ribose 1-phosphate  (cytosol)
   Genes: pit:PIN17_A1802

5. Nicotinate Phosphoribosyltransferase, EC 2.4.2.11
   PPi + Nicotinate ribonucleotide ⇌ PRPP + Niacin  (cytosol)
   Genes: pit:PIN17_A0536

6. Atp:Nicotinamide-Nucleotide Adenylyltransferase, Nucleus, EC 2.7.7.1, 2.7.7.18
   ATP + Nicotinamide ribonucleotide ⇌ NAD + PPi  (cytosol)
   Genes: vbc:C5Q97_19795 or pit:PIN17_A0293

7. Nicotinamide-D-ribonucleotide amidohydrolase, EC 3.5.1.42
   H2O + Nicotinamide ribonucleotide ⇌ NH3 + Nicotinate ribonucleotide  (cytosol)
   Genes: pit:PIN17_0454

8. Nicotinate D-ribonucleotide phosphohydrolase, EC 3.1.3.5
   Nicotinate ribonucleotide + H2O → Nicotinate D-ribonucleoside + Phosphate  (cytosol)
   Genes: pit:PIN17_A0110 or pit:PIN17_A1035 or gav:C5O27_18825 or ble:BleG1_3371 or dun:FDZ78_08885 or afs:AFR_42125

9. Deamino-NAD+ nucleotidohydrolase, EC 3.6.1.22, 3.6.1.9
   Deamido-NAD + H2O ⇌ AMP + 2 H+ + Nicotinate ribonucleotide  (cytosol)
   Genes: pit:PIN17_A1180 or pmuc:ING2E5A_2393

10. Atp:Nicotinamide-Nucleotide Adenylyltransferase, Nucleus, EC 2.7.7.1, 2.7.7.18
   ATP + Nicotinate ribonucleotide → PPi + Deamido-NAD  (cytosol)
   Genes: vbc:C5Q97_19795 or pit:PIN17_A0293

11. Nad(+) Synthase (Glutamine-Hydrolysing), EC 6.3.5.1
   H2O + ATP + L-Glutamine + Deamido-NAD → NAD + PPi + AMP + L-Glutamate + 2 H+  (cytosol)
   Genes: pit:PIN17_0152

12. L-Aspartate Oxidase, EC 1.4.3.16
   O2 + L-Aspartate → H2O2 + Iminoaspartate  (cytosol)
   Genes: pit:PIN17_A1854

13. Quinolinate Synthase, EC 2.5.1.72
   Iminoaspartate + Glycerone-phosphate → 2 H2O + Phosphate + H+ + Quinolinate  (cytosol)
   Genes: saga:M5M_19155 or pit:PIN17_A1853

14. Rxnbwi-19.X, EC 2.7.1.23
   ATP + NAD ⇌ NADP + ADP + H+  (cytosol)
   Genes: pit:PIN17_A0186

Subsystem: Nicotinate and nicotinamide metabolism